Aflatoxin biosynthesis in Mycobacterium bovis (strain BCG / Tokyo 172 / ATCC 35737 / TMC 1019)
Subsystem of Path2Models BMID000000141643, a genome-scale metabolic model of Mycobacterium bovis (strain BCG / Tokyo 172 / ATCC 35737 / TMC 1019). It holds 1 reaction and 3 genes.
The model assigns no subsystems; reactions are grouped by the KEGG pathway of their KEGG reaction, so a group may be only a fragment of its pathway. Arrows are two-way because the pipeline did not curate directions.

1. Acetyl-CoA:carbon-dioxide ligase (ADP-forming), EC 6.4.1.2
   H(+) + malonyl-CoA(5-) + ADP + phosphate <-> acetyl-CoA(4-) + ATP + bicarbonate  (intracellular)
   Genes: JTY_0926 or JTY_2515 or JTY_3310